Anthocyanin biosynthesis in Ligilactobacillus salivarius
Subsystem of Lactobacillus salivarius strain KLA006 (Tjmoutinho/Lactobacillus), a genome-scale metabolic model of Ligilactobacillus salivarius. It holds 6 reactions and 1 gene.
The model file names no subsystems; reactions are grouped by the subsystem or pathway that their identifiers have in BiGG, VMH, KEGG or MetaCyc, so a group may be only a fragment of its pathway.

1. hydroxycinnamoyl-CoA:anthocyanidin 3,5-diglucoside 5-O-glucoside-6'''-O-hydroxycinnamoyltransferase, EC 2.3.1.153
   4-Coumaroyl-CoA + Pelargonin ⇌ CoA + Pelargonidin 3-O-beta-D-glucoside 5-O-(6-coumaroyl-beta-D-glucoside)  (cytosol)
   Genes: 1624__SBML_DOTWSBML_DOT__peg_._193

2. hydroxycinnamoyl-CoA:anthocyanidin 3,5-diglucoside 5-O-glucoside-6'''-O-hydroxycinnamoyltransferase, EC 2.3.1.153
   Caffeoyl-CoA + Cyanin ⇌ CoA + Cyanidin 3-glucoside 5-caffeoylglucoside  (cytosol)
   Genes: 1624__SBML_DOTWSBML_DOT__peg_._193

3. hydroxycinnamoyl-CoA:anthocyanidin 3,5-diglucoside 5-O-glucoside-6'''-O-hydroxycinnamoyltransferase, EC 2.3.1.153
   Caffeoyl-CoA + Delphin ⇌ CoA + Delphinidin 3-glucoside 5-caffoyl-glucoside  (cytosol)
   Genes: 1624__SBML_DOTWSBML_DOT__peg_._193

4. hydroxycinnamoyl-CoA:anthocyanidin 3,5-diglucoside 5-O-glucoside-6'''-O-hydroxycinnamoyltransferase, EC 2.3.1.153
   4-Coumaroyl-CoA + Delphin ⇌ CoA + Delphinidin 3-O-beta-D-glucoside 5-O-(6-coumaroyl-beta-D-glucoside)  (cytosol)
   Genes: 1624__SBML_DOTWSBML_DOT__peg_._193

5. hydroxycinnamoyl-CoA:anthocyanidin 3,5-diglucoside 5-O-glucoside-6'''-O-hydroxycinnamoyltransferase, EC 2.3.1.153
   Caffeoyl-CoA + Pelargonin ⇌ CoA + Pelargonidin 3-glucoside 5-caffeoylglucoside  (cytosol)
   Genes: 1624__SBML_DOTWSBML_DOT__peg_._193

6. hydroxycinnamoyl-CoA:anthocyanidin 3,5-diglucoside 5-O-glucoside-6'''-O-hydroxycinnamoyltransferase, EC 2.3.1.153
   4-Coumaroyl-CoA + Cyanin ⇌ CoA + Cyanidin 3-O-beta-D-glucoside 5-O-(6-coumaroyl-beta-D-glucoside)  (cytosol)
   Genes: 1624__SBML_DOTWSBML_DOT__peg_._193